Caprolactam degradation in Stenotrophomonas maltophilia JV3
Subsystem of Path2Models BMID000000141498, a genome-scale metabolic model of Stenotrophomonas maltophilia JV3. It holds 2 reactions and 1 gene.
The model assigns no subsystems; reactions are grouped by the KEGG pathway of their KEGG reaction, so a group may be only a fragment of its pathway. Arrows are two-way because the pipeline did not curate directions.

reaction | equation | compartment | EC | gene rule | PMID
(S)-3-hydroxyacyl-CoA:NAD+ oxidoreductase | H(+) + NADH(2-) + 3-oxoadipyl-CoA(5-) <-> 3-hydroxyadipyl-CoA + NAD(+) | intracellular | 1.1.1.157, 1.1.1.35 | BurJV3_3012 | -
(3S)-3-hydroxyacyl-CoA hydro-lyase | H2O + 2,3-didehydroadipoyl-CoA <-> 3-hydroxyadipyl-CoA | intracellular | 4.2.1.17 | BurJV3_3012 | -